One subsystem of aferrooxidans (SophiaSantos/DesignOptimizationMicrobialCommunities), a genome-scale metabolic model of an organism or community that the file does not name: 17 reactions.
The model file names no subsystems; reactions are grouped by the subsystem or pathway that their identifiers have in BiGG, VMH, KEGG or MetaCyc, so a group may be only a fragment of its pathway.

1. N-(5-Phospho-D-ribosyl)anthranilate => 1-(2-Carboxyphenylamino)-1-deoxy-D-ribulose 5-phosphate
   N-(5-Phospho-D-ribosyl)anthranilate -> 1-(2-Carboxyphenylamino)-1-deoxy-D-ribulose 5-phosphate  (cytoplasmic)

2. 1-(2-Carboxyphenylamino)-1-deoxy-D-ribulose 5-phosphate => Indoleglycerol phosphate + CO2 + H2O
   1-(2-Carboxyphenylamino)-1-deoxy-D-ribulose 5-phosphate -> CO2 + H2O + Indoleglycerol phosphate  (cytoplasmic)

3. Indoleglycerol phosphate <=> Indole + D-Glyceraldehyde 3-phosphate
   Indoleglycerol phosphate <-> D-Glyceraldehyde 3-phosphate + Indole  (cytoplasmic)

4. L-Serine + Indole => L-Tryptophan + H2O
   L-Serine + Indole -> L-Tryptophan + H2O  (cytoplasmic)

5. N-(5-Phospho-D-ribosyl)anthranilate + Diphosphate <=> Anthranilate + 5-Phospho-alpha-D-ribose 1-diphosphate
   Diphosphate + N-(5-Phospho-D-ribosyl)anthranilate <-> Anthranilate + 5-Phospho-alpha-D-ribose 1-diphosphate  (cytoplasmic)

6. Chorismate + L-Glutamine <=> Anthranilate + Pyruvate + L-Glutamate
   L-Glutamine + Chorismate <-> Anthranilate + L-Glutamate + Pyruvate  (cytoplasmic)

7. Phosphoenolpyruvate + D-Erythrose 4-phosphate + H2O <=> 2-Dehydro-3-deoxy-D-arabino-heptonate 7-phosphate + Orthophosphate
   D-Erythrose 4-phosphate + Phosphoenolpyruvate + H2O <-> 2-Dehydro-3-deoxy-D-arabino-heptonate 7-phosphate + Orthophosphate  (cytoplasmic)

8. 2-Dehydro-3-deoxy-D-arabino-heptonate 7-phosphate => 3-Dehydroquinate + Orthophosphate
   2-Dehydro-3-deoxy-D-arabino-heptonate 7-phosphate -> 3-Dehydroquinate + Orthophosphate  (cytoplasmic)

9. 3-Dehydroquinate <=> 3-Dehydroshikimate + H2O
   3-Dehydroquinate <-> 3-Dehydroshikimate + H2O  (cytoplasmic)

10. 3-Dehydroshikimate + NADPH + H+ => Shikimate + NADP+
   3-Dehydroshikimate + NADPH + H+ -> Shikimate + NADP+  (cytoplasmic)

11. ATP + Shikimate => ADP + Shikimate 3-phosphate
   Shikimate + ATP -> ADP + Shikimate 3-phosphate  (cytoplasmic)

12. Phosphoenolpyruvate + Shikimate 3-phosphate <=> Orthophosphate + 5-O-(1-Carboxyvinyl)-3-phosphoshikimate
   Phosphoenolpyruvate + Shikimate 3-phosphate <-> 5-O-(1-Carboxyvinyl)-3-phosphoshikimate + Orthophosphate  (cytoplasmic)

13. 5-O-(1-Carboxyvinyl)-3-phosphoshikimate => Chorismate + Orthophosphate
   5-O-(1-Carboxyvinyl)-3-phosphoshikimate -> Orthophosphate + Chorismate  (cytoplasmic)

14. Chorismate + Ammonia => Anthranilate + Pyruvate + H2O
   Ammonia + Chorismate -> Anthranilate + H2O + Pyruvate  (cytoplasmic)

15. Chorismate <=> Prephenate
   Chorismate <-> Prephenate  (cytoplasmic)

16. Prephenate + NAD+ => 3-(4-Hydroxyphenyl)pyruvate + CO2 + NADH + H+
   NAD+ + Prephenate -> 3-(4-Hydroxyphenyl)pyruvate + CO2 + NADH + H+  (cytoplasmic)

17. Prephenate <=> Phenylpyruvate + H2O + CO2
   Prephenate <-> Phenylpyruvate + CO2 + H2O  (cytoplasmic)

Subsystem: Phenylalanine, tyrosine and tryptophan biosynthesis